Terpenoid backbone biosynthesis - Flavobacterium psychrophilum FPG3
KEGG pathway fpo00900
Organism: Flavobacterium psychrophilum FPG3 (Prokaryotes > Bacteria > Bacteroidota > Flavobacterium)
Genes are placed on KEGG's reference pathway by orthology. The organism may not use every step.
Only part of this genome's gene assignments is listed here.
Class: Metabolism > Metabolism of terpenoids and polyketides

C10-C20 isoprenoid biosynthesis, bacteria (module M00364, partly present)
1) Dimethylallyl diphosphate + Isopentenyl diphosphate => Geranyl diphosphate. Dimethylallyl diphosphate + Isopentenyl diphosphate <=> Diphosphate + Geranyl diphosphate (R01658, EC 2.5.1.1). Catalysed by geranylgeranyl diphosphate synthase, type II: FPG3_12075.
2) Geranyl diphosphate + Isopentenyl diphosphate => trans,trans-Farnesyl diphosphate. Geranyl diphosphate + Isopentenyl diphosphate <=> Diphosphate + trans,trans-Farnesyl diphosphate (R02003, EC 2.5.1.10). Catalysed by geranylgeranyl diphosphate synthase, type II: FPG3_12075.
3) trans,trans-Farnesyl diphosphate + Isopentenyl diphosphate => Geranylgeranyl diphosphate. trans,trans-Farnesyl diphosphate + Isopentenyl diphosphate <=> Diphosphate + Geranylgeranyl diphosphate (R02061, EC 2.5.1.29). Catalysed by geranylgeranyl diphosphate synthase, type II: FPG3_12075.

Further reactions
* Acetyl-CoA <=> Acetoacetyl-CoA. 2 Acetyl-CoA <=> CoA + Acetoacetyl-CoA (R00238, EC 2.3.1.9). Catalysed by acetyl-CoA C-acetyltransferase: FPG3_06250.
* trans,trans-Farnesyl diphosphate => all-trans-Octaprenyl diphosphate. trans,trans-Farnesyl diphosphate + 5 Isopentenyl diphosphate <=> all-trans-Octaprenyl diphosphate + 5 Diphosphate (R09248, EC 2.5.1.90). Catalysed by octaprenyl-diphosphate synthase: FPG3_07570.
